EMBL GEMs Corynebacterium variabile NRRL B 4201: Oxidative Phosphorylation
Organism: Corynebacterium variabile NRRL B 4201
16 reactions and 32 genes.
The model file names no subsystems; reactions are grouped by the subsystem or pathway that their identifiers have in BiGG, VMH, KEGG or MetaCyc, so a group may be only a fragment of its pathway.

reaction | equation | compartment | EC | gene rule | PMID
Cytochrome oxidase bd (ubiquinol-8: 2 protons) | 2 H+ [cytosol] + 0.5 O2 [cytosol] + Ubiquinol-8 [cytosol] -> H2O [cytosol] + Ubiquinone-8 [cytosol] + 2 H+ [extracellular space] | several | - | WP_030200592.1 and WP_030200596.1 and WP_052358730.1 and WP_081920575.1 | -
Glucose dehydrogenase (ubiquinone-8 as acceptor) (periplasm) | Ubiquinone-8 [cytosol] + D-Glucose [periplasm] + H2O [periplasm] -> Ubiquinol-8 [cytosol] + D-Gluconate [periplasm] + H+ [periplasm] | several | - | WP_030195103.1 or WP_081920537.1 | -
L-Lactate dehydrogenase (ubiquinone) | L-Lactate + Ubiquinone-8 -> Pyruvate + Ubiquinol-8 | cytosol | 1.1.2.3 | WP_030199579.1 and WP_030199583.1 and WP_030199586.1 | -
NADH dehydrogenase (ubiquinone-8 ) | H+ + NADH + Ubiquinone-8 -> NAD+ + Ubiquinol-8 | cytosol | - | WP_081920357.1 | -
NADPH Quinone Reductase (Ubiquinone-8) | H+ + NADPH + Ubiquinone-8 -> NADP+ + Ubiquinol-8 | cytosol | - | WP_030196796.1 | -
NAD transhydrogenase | NAD+ + NADPH -> NADH + NADP+ | cytosol | 1.6.1.3 | WP_030200975.1 and WP_030200979.1 | -
Nitrate reductase (Ubiquinol-8) | 2 H+ [cytosol] + Nitrate [cytosol] + Ubiquinol-8 [cytosol] -> H2O [cytosol] + Nitrite [cytosol] + Ubiquinone-8 [cytosol] + 2 H+ [extracellular space] | several | - | WP_030146376.1 and WP_030146377.1 and WP_030146378.1 and WP_081920259.1 | -
Nitrite Reductase (NADH) | 5 H+ + 3 NADH + Nitrite -> 2 H2O + 3 NAD+ + Ammonium | cytosol | 1.7.1.4 | WP_030196478.1 and WP_030197176.1 and WP_052358433.1 | -
QRr | H+ + NADPH + Ubiquinone -> NADP+ + Ubiquinol | cytosol | - | WP_030198854.1 | -
NAD(P) transhydrogenase | NADH [cytosol] + NADP+ [cytosol] + 2 H+ [extracellular space] -> 2 H+ [cytosol] + NAD+ [cytosol] + NADPH [cytosol] | several | 1.6.1.1 | WP_030200975.1 and WP_030200979.1 | -
NAD(P) transhydrogenase (periplasm) | NADH [cytosol] + NADP+ [cytosol] + 2 H+ [periplasm] -> 2 H+ [cytosol] + NAD+ [cytosol] + NADPH [cytosol] | several | 1.6.1.1 | WP_030200975.1 and WP_030200979.1 | -
Thioredoxin reductase (NADPH) | H+ + NADPH + Oxidized thioredoxin -> NADP+ + Reduced thioredoxin | cytosol | 1.8.1.9 | WP_030197164.1 or WP_030197651.1 or WP_030198761.1 or WP_030202930.1 | -
CYO1a | 2 H+ [cytosol] + 2 Ferricytochrome c [cytosol] + Ubiquinol [cytosol] -> 2 H+ [extracellular space] + 2 Ferrocytochrome c C42H53FeN8O6S2 [cytosol] + Ubiquinone [cytosol] | several | - | WP_030146304.1 and WP_030146305.1 and WP_030146306.1 | -
CYO1b | 0.5 O2 + 2 Ferrocytochrome c C42H53FeN8O6S2 -> H2O + 2 Ferricytochrome c | cytosol | - | WP_030146310.1 and WP_043415580.1 and WP_081920253.1 and WP_081920629.1 | -
L-Lactate dehydrogenase (menaquinone) | L-Lactate + Menaquinone 8 -> Menaquinol 8 + Pyruvate | cytosol | 1.1.2.3 | WP_030199579.1 and WP_030199583.1 and WP_030199586.1 | -
Nitrate reductase (Menaquinol-8) | 2 H+ [cytosol] + Menaquinol 8 [cytosol] + Nitrate [cytosol] -> H2O [cytosol] + Menaquinone 8 [cytosol] + Nitrite [cytosol] + 2 H+ [extracellular space] | several | - | WP_030146376.1 and WP_030146377.1 and WP_030146378.1 and WP_081920259.1 | -

Genes: WP_030146304.1, WP_030146305.1, WP_030146306.1, WP_030146310.1, WP_043415580.1, WP_081920253.1, WP_081920629.1, WP_030200592.1, WP_030200596.1, WP_052358730.1, WP_081920575.1, WP_030195103.1, WP_081920537.1, WP_030199579.1, WP_030199583.1, WP_030199586.1, WP_081920357.1, WP_030196796.1, WP_030200975.1, WP_030200979.1, WP_030146376.1, WP_030146377.1, WP_030146378.1, WP_081920259.1, WP_030196478.1, WP_030197176.1, WP_052358433.1, WP_030198854.1, WP_030197164.1, WP_030197651.1, WP_030198761.1, WP_030202930.1